One subsystem of filtered-Reactions.tbl (DriesClose/Validation-PaRMMoSaHN), a genome-scale metabolic model of an organism or community that the file does not name: 9 reactions and 3 genes.

- Glucuronate <-> D-Fructuronate in the cytosol. D-glucuronate aldose-ketose-isomerase (EC 5.3.1.12), encoded by MAHDIM_09190.
- beta-D-Glucuronic acid <-> D-Fructuronate in the cytosol. D-glucuronate aldose-ketose-isomerase (EC 5.3.1.12), encoded by MAHDIM_09190.
- ATP + 2-keto-3-deoxygluconate -> H+ + ADP + 2-Keto-3-deoxy-6-phosphogluconate in the cytosol. ATP:2-dehydro-3-deoxy-D-gluconate 6-phosphotransferase (EC 2.7.1.178, 2.7.1.45), encoded by MAHDIM_09185.
- 2-Keto-3-deoxy-6-phosphogluconate <-> Pyruvate + Glyceraldehyde3-phosphate in the cytosol. 2-dehydro-3-deoxy-D-gluconate-6-phosphate D-glyceraldehyde-3-phosphate-lyase (EC 4.1.2.55, 4.1.2.14), no gene assigned.
- 2-Dehydro-3-deoxy-D-galactonate 6-phosphate <-> Pyruvate + Glyceraldehyde3-phosphate in the cytosol. 2-dehydro-3-deoxy-D-galactonate-6-phosphate D-glyceraldehyde-3-phosphate-lyase (pyruvate-forming) (EC 4.1.2.55, 4.1.2.14), no gene assigned.
- (2R)-2-hydroxy-4-oxopentanedioate <-> Pyruvate + Glyoxalate in the cytosol. D-4-Hydroxy-2-oxoglutarate glyoxylate-lyase (EC 4.1.2.55, 4.1.2.14), encoded by MAHDIM_03765.
- D-Galacturonate <-> D-Tagaturonate in the cytosol. D-Galacturonate aldose-ketose-isomerase (EC 5.3.1.12), encoded by MAHDIM_09190.
- galacturonate <-> D-Tagaturonate in the cytosol. D-Galacturonate aldose-ketose-isomerase (EC 5.3.1.12), encoded by MAHDIM_09190.
- ATP + 2-keto-3-deoxygluconate -> H+ + ADP + 2-Dehydro-3-deoxy-D-galactonate 6-phosphate in the cytosol. ATP:2-dehydro-3-deoxy-D-gluconate 6-phosphotransferase (EC 2.7.1.178, 2.7.1.45), encoded by MAHDIM_09185.

Genes: MAHDIM_09190, MAHDIM_09185, MAHDIM_03765

Subsystem: D-galacturonate degradation I